One subsystem of ecHuman-GEM-isozyme (HanhanXioyoge/ECOMAP), a genome-scale metabolic model of Homo sapiens: 7881 reactions and 648 genes (part 13 of 34).
The model file names no subsystems; reactions are grouped by the subsystem or pathway that their identifiers have in BiGG, VMH, KEGG or MetaCyc, so a group may be only a fragment of its pathway.

2596. MAR08879_EXP_2
   glycocholate [extracellular] + HCO3- [cytosol] → glycocholate [cytosol] + HCO3- [extracellular]
   Genes: SLCO1B3

2597. MAR08879_EXP_3
   glycocholate [extracellular] + HCO3- [cytosol] → glycocholate [cytosol] + HCO3- [extracellular]
   Genes: SLCO1B1

2598. MAR08932
   HCO3- [cytosol] + prostaglandin D2 [extracellular] → HCO3- [extracellular] + prostaglandin D2 [cytosol]
   Genes: SLCO2A1

2599. MAR01331
   prostaglandin D2 [cytosol] ⇌ prostaglandin D2 [endoplasmic reticulum]

2600. MAR08933
   HCO3- [cytosol] + prostaglandin E1 [extracellular] → HCO3- [extracellular] + prostaglandin E1 [cytosol]
   Genes: SLCO2A1

2601. MAR08934
   ATP [cytosol] + H2O [cytosol] + prostaglandin E1 [cytosol] → ADP [cytosol] + H+ [cytosol] + Pi [cytosol] + prostaglandin E1 [extracellular]
   Genes: ABCC4

2602. MAR06268
   prostaglandin E1 [extracellular] → prostaglandin E1 [cytosol]
   Genes: SLCO2A1 or SLCO3A1

2603. MAR08936
   HCO3- [cytosol] + prostaglandin H2 [extracellular] → HCO3- [extracellular] + prostaglandin H2 [cytosol]
   Genes: SLCO2A1

2604. MAR01311
   prostaglandin H2 [cytosol] ⇌ prostaglandin H2 [endoplasmic reticulum]

2605. MAR06273
   prostaglandin H2 [cytosol] ⇌ prostaglandin H2 [extracellular]
   Genes: SLC22A10

2606. Transport of Phosphoenolpyruvate (reversible), EC 1.5.1.2
   HCO3- [cytosol] + PEP [extracellular] → HCO3- [extracellular] + PEP [cytosol]

2607. Transport of Taurodeoxycholate, Antiport with Bicarbonate (reversible)
   HCO3- [cytosol] + taurodeoxycholate [extracellular] → HCO3- [extracellular] + taurodeoxycholate [cytosol]

2608. Transport of Taurodeoxycholate
   ATP [cytosol] + H2O [cytosol] + taurodeoxycholate [cytosol] → ADP [cytosol] + H+ [cytosol] + Pi [cytosol] + taurodeoxycholate [extracellular]
   Genes: ABCB11 or ABCC3 or ABCC11

2609. Transport by OATP1B Carriers into Extracellular Space
   coproporphyrin I [extracellular] + HCO3- [cytosol] → coproporphyrin I [cytosol] + HCO3- [extracellular]
   Genes: SLCO1B3 or SLCO1B1

2610. MAR09649
   coproporphyrin I [cytosol] ⇌ coproporphyrin I [extracellular]

2611. Transport by Atb Binding Cassette Transporter ABCc2 into Extracellular Space, EC 3.6.3.44
   ATP [cytosol] + coproporphyrin I [cytosol] + H2O [cytosol] → ADP [cytosol] + coproporphyrin I [extracellular] + H+ [cytosol] + Pi [cytosol]
   Genes: ABCC2

2612. Transport by OATP1B Carriers into Extracellular Space, EC 3.6.3.44
   coproporphyrin [extracellular] + HCO3- [cytosol] → coproporphyrin [cytosol] + HCO3- [extracellular]
   Genes: SLCO1B3

2613. MAR09650
   coproporphyrin [cytosol] ⇌ coproporphyrin [extracellular]

2614. Transport by OATP1B Carriers into Extracellular Space, EC 3.6.3.44
   coproporphyrin [extracellular] + HCO3- [cytosol] → coproporphyrin [cytosol] + HCO3- [extracellular]
   Genes: SLCO1B1

2615. Transport by Atb Binding Cassette Transporter ABCc2 into Extracellular Space
   ATP [cytosol] + coproporphyrin [cytosol] + H2O [cytosol] → ADP [cytosol] + coproporphyrin [extracellular] + H+ [cytosol] + Pi [cytosol]
   Genes: ABCC2

2616. Transport by OATP1B Carriers into Extracellular Space, EC 3.6.3.44
   coproporphyrin [extracellular] + HCO3- [cytosol] → coproporphyrin [cytosol] + HCO3- [extracellular]
   Genes: SLCO2B1

2617. Transport by Atb Binding Cassette Transporter ABCc2 into Extracellular Space
   ATP [cytosol] + coproporphyrin [cytosol] + H2O [cytosol] → ADP [cytosol] + coproporphyrin [extracellular] + H+ [cytosol] + Pi [cytosol]
   Genes: ABCB6

2618. 3-Dehydrochenodeoxycholic acid transport via bicarbonate countertransport
   HCO3- [cytosol] + 3-Dehydrochenodeoxychollyc acid; 7oxo-3alpha-hydroxy-5beta-cholan-24-oic acid [extracellular] → HCO3- [extracellular] + 3-Dehydrochenodeoxychollyc acid; 7oxo-3alpha-hydroxy-5beta-cholan-24-oic acid [cytosol]
   Genes: SLCO1B3 or SLCO1B1 or SLC51A or SLC51B

2619. 3-Dehydrochenodeoxycholic acid ABC bile acid transporter
   ATP [cytosol] + H2O [cytosol] + 3-Dehydrochenodeoxychollyc acid; 7oxo-3alpha-hydroxy-5beta-cholan-24-oic acid [cytosol] → ADP [cytosol] + H+ [cytosol] + Pi [cytosol] + 3-Dehydrochenodeoxychollyc acid; 7oxo-3alpha-hydroxy-5beta-cholan-24-oic acid [extracellular]
   Genes: ABCC2

2620. 3-Dehydrochenodeoxycholic acid transport via sodium cotransport
   2 Na+ [extracellular] + 3-Dehydrochenodeoxychollyc acid; 7oxo-3alpha-hydroxy-5beta-cholan-24-oic acid [extracellular] → 2 Na+ [cytosol] + 3-Dehydrochenodeoxychollyc acid; 7oxo-3alpha-hydroxy-5beta-cholan-24-oic acid [cytosol]
   Genes: SLC10A1 or SLC10A2

2621. 3-Dehydrochenodeoxycholic acid ABC bile acid transporter
   ATP [cytosol] + H2O [cytosol] + 3-Dehydrochenodeoxychollyc acid; 7oxo-3alpha-hydroxy-5beta-cholan-24-oic acid [cytosol] → ADP [cytosol] + H+ [cytosol] + Pi [cytosol] + 3-Dehydrochenodeoxychollyc acid; 7oxo-3alpha-hydroxy-5beta-cholan-24-oic acid [extracellular]
   Genes: ABCB11

2622. 3-Dehydrochenodeoxycholic acid ABC bile acid transporter
   ATP [cytosol] + H2O [cytosol] + 3-Dehydrochenodeoxychollyc acid; 7oxo-3alpha-hydroxy-5beta-cholan-24-oic acid [cytosol] → ADP [cytosol] + H+ [cytosol] + Pi [cytosol] + 3-Dehydrochenodeoxychollyc acid; 7oxo-3alpha-hydroxy-5beta-cholan-24-oic acid [extracellular]
   Genes: ABCC3

2623. 3-Dehydrochenodeoxycholic acid ABC bile acid transporter
   ATP [cytosol] + H2O [cytosol] + 3-Dehydrochenodeoxychollyc acid; 7oxo-3alpha-hydroxy-5beta-cholan-24-oic acid [cytosol] → ADP [cytosol] + H+ [cytosol] + Pi [cytosol] + 3-Dehydrochenodeoxychollyc acid; 7oxo-3alpha-hydroxy-5beta-cholan-24-oic acid [extracellular]
   Genes: ABCC4

2624. 3-Dehydrocholic acid  transport via bicarbonate countertransport
   HCO3- [cytosol] + 3-Dehydrocholic acid; 3oxo-7alpha,12alpha-Dihydroxy-5beta-cholan-24-oic acid [extracellular] → HCO3- [extracellular] + 3-Dehydrocholic acid; 3oxo-7alpha,12alpha-Dihydroxy-5beta-cholan-24-oic acid [cytosol]
   Genes: SLCO1B3 or SLCO1B1 or SLC51A or SLC51B

2625. 3-Dehydrocholic acid  ABC bile acid transporter
   ATP [cytosol] + H2O [cytosol] + 3-Dehydrocholic acid; 3oxo-7alpha,12alpha-Dihydroxy-5beta-cholan-24-oic acid [cytosol] → ADP [cytosol] + H+ [cytosol] + Pi [cytosol] + 3-Dehydrocholic acid; 3oxo-7alpha,12alpha-Dihydroxy-5beta-cholan-24-oic acid [extracellular]
   Genes: ABCC2

2626. 3-Dehydrocholic acid  transport via sodium cotransport
   2 Na+ [extracellular] + 3-Dehydrocholic acid; 3oxo-7alpha,12alpha-Dihydroxy-5beta-cholan-24-oic acid [extracellular] → 2 Na+ [cytosol] + 3-Dehydrocholic acid; 3oxo-7alpha,12alpha-Dihydroxy-5beta-cholan-24-oic acid [cytosol]
   Genes: SLC10A1 or SLC10A2

2627. 3-Dehydrocholic acid  ABC bile acid transporter
   ATP [cytosol] + H2O [cytosol] + 3-Dehydrocholic acid; 3oxo-7alpha,12alpha-Dihydroxy-5beta-cholan-24-oic acid [cytosol] → ADP [cytosol] + H+ [cytosol] + Pi [cytosol] + 3-Dehydrocholic acid; 3oxo-7alpha,12alpha-Dihydroxy-5beta-cholan-24-oic acid [extracellular]
   Genes: ABCB11

2628. 3-Dehydrocholic acid  ABC bile acid transporter
   ATP [cytosol] + H2O [cytosol] + 3-Dehydrocholic acid; 3oxo-7alpha,12alpha-Dihydroxy-5beta-cholan-24-oic acid [cytosol] → ADP [cytosol] + H+ [cytosol] + Pi [cytosol] + 3-Dehydrocholic acid; 3oxo-7alpha,12alpha-Dihydroxy-5beta-cholan-24-oic acid [extracellular]
   Genes: ABCC3

2629. 3-Dehydrocholic acid  ABC bile acid transporter
   ATP [cytosol] + H2O [cytosol] + 3-Dehydrocholic acid; 3oxo-7alpha,12alpha-Dihydroxy-5beta-cholan-24-oic acid [cytosol] → ADP [cytosol] + H+ [cytosol] + Pi [cytosol] + 3-Dehydrocholic acid; 3oxo-7alpha,12alpha-Dihydroxy-5beta-cholan-24-oic acid [extracellular]
   Genes: ABCC4

2630. 3-dehydro-deoxycholic acid transport via bicarbonate countertransport
   HCO3- [cytosol] + 3-dehydro-Deoxycholate [extracellular] → HCO3- [extracellular] + 3-dehydro-Deoxycholate [cytosol]
   Genes: SLCO1B3 or SLCO1B1 or SLC51A or SLC51B

2631. 3-dehydro-deoxycholic acid ABC bile acid transporter
   ATP [cytosol] + H2O [cytosol] + 3-dehydro-Deoxycholate [cytosol] → ADP [cytosol] + H+ [cytosol] + Pi [cytosol] + 3-dehydro-Deoxycholate [extracellular]
   Genes: ABCC2

2632. 3-dehydro-deoxycholic acid transport via sodium cotransport
   2 Na+ [extracellular] + 3-dehydro-Deoxycholate [extracellular] → 2 Na+ [cytosol] + 3-dehydro-Deoxycholate [cytosol]
   Genes: SLC10A1 or SLC10A2

2633. 3-dehydro-deoxycholic acid ABC bile acid transporter
   ATP [cytosol] + H2O [cytosol] + 3-dehydro-Deoxycholate [cytosol] → ADP [cytosol] + H+ [cytosol] + Pi [cytosol] + 3-dehydro-Deoxycholate [extracellular]
   Genes: ABCB11

2634. 3-dehydro-deoxycholic acid ABC bile acid transporter
   ATP [cytosol] + H2O [cytosol] + 3-dehydro-Deoxycholate [cytosol] → ADP [cytosol] + H+ [cytosol] + Pi [cytosol] + 3-dehydro-Deoxycholate [extracellular]
   Genes: ABCC3

2635. MAR01306
   prostaglandin G2 [cytosol] ⇌ prostaglandin G2 [endoplasmic reticulum]

2636. MAR06272
   prostaglandin G2 [cytosol] ⇌ prostaglandin G2 [extracellular]
   Genes: SLC22A10

2637. MAR06271
   prostaglandin F2beta [cytosol] ⇌ prostaglandin F2beta [extracellular]
   Genes: SLC22A10

2638. MAR06270
   prostaglandin F1alpha [cytosol] ⇌ prostaglandin F1alpha [extracellular]
   Genes: SLC22A10

2639. Transport of Prostaglandin E3, Intracellular
   prostaglandin E3 [nucleus] ⇌ prostaglandin E3 [cytosol]

2640. MAR06267
   prostaglandin D3 [cytosol] ⇌ prostaglandin D3 [extracellular]
   Genes: SLC22A10

2641. MAR06265
   prostaglandin D1 [cytosol] ⇌ prostaglandin D1 [extracellular]
   Genes: SLC22A10

2642. MAR06264
   prostaglandin C2 [cytosol] ⇌ prostaglandin C2 [extracellular]
   Genes: SLC22A10

2643. MAR06263
   prostaglandin C1 [cytosol] ⇌ prostaglandin C1 [extracellular]
   Genes: SLC22A10

2644. MAR06262
   prostaglandin B2 [cytosol] ⇌ prostaglandin B2 [extracellular]
   Genes: SLC22A10

2645. MAR06261
   prostaglandin B1 [cytosol] ⇌ prostaglandin B1 [extracellular]
   Genes: SLC22A10

2646. MAR06260
   prostaglandin A2 [cytosol] ⇌ prostaglandin A2 [extracellular]

2647. Transport of Prostaglandin A2, Intracellular
   prostaglandin A2 [mitochondria] ⇌ prostaglandin A2 [cytosol]

2648. MAR06259
   prostaglandin A1 [cytosol] ⇌ prostaglandin A1 [extracellular]
   Genes: SLC22A10

2649. MAR06256
   leukotriene F4 [cytosol] ⇌ leukotriene F4 [extracellular]
   Genes: SLC22A10

2650. MAR01086
   leukotriene E4 [cytosol] ⇌ leukotriene E4 [extracellular]
   Genes: SLC22A10

2651. MAR01089
   leukotriene E4 [cytosol] ⇌ leukotriene E4 [nucleus]

2652. MAR01286
   leukotriene E4 [cytosol] → leukotriene E4 [peroxisome]

2653. MAR01104
   leukotriene B4 [cytosol] ⇌ leukotriene B4 [peroxisome]

2654. MAR06255
   leukotriene B4 [cytosol] ⇌ leukotriene B4 [extracellular]
   Genes: SLC22A10

2655. MAR08915
   leukotriene B4 [cytosol] ⇌ leukotriene B4 [endoplasmic reticulum]

2656. MAR01094
   leukotriene A4 [cytosol] ⇌ leukotriene A4 [nucleus]

2657. MAR06254
   leukotriene A4 [cytosol] ⇌ leukotriene A4 [extracellular]
   Genes: SLC22A10

2658. MAR08914
   leukotriene A4 [cytosol] ⇌ leukotriene A4 [endoplasmic reticulum]

2659. Transport of Thromboxane B2
   thromboxane B2 [cytosol] ⇌ thromboxane B2 [endoplasmic reticulum]

2660. MAR06253
   thromboxane B2 [cytosol] ⇌ thromboxane B2 [extracellular]
   Genes: SLC22A10

2661. Transport of Thromboxane B2
   ATP [cytosol] + H2O [cytosol] + thromboxane B2 [cytosol] → ADP [cytosol] + H+ [cytosol] + Pi [cytosol] + thromboxane B2 [extracellular]

2662. Transport of Prostaglandin J2, Diffusion
   prostaglandin J2 [cytosol] ⇌ prostaglandin J2 [extracellular]

2663. MAR05446
   ATP [cytosol] + H2O [cytosol] + urate [cytosol] → ADP [cytosol] + H+ [cytosol] + Pi [cytosol] + urate [extracellular]
   Genes: ABCC4

2664. MAR09198
   urate [extracellular] → urate [cytosol]
   Genes: SLC2A9

2665. uptake of ibuprofen-R into hepatocytes
   urate [cytosol] + ibuprofen-R [extracellular] → urate [extracellular] + ibuprofen-R [cytosol]

2666. uptake of ibuprofen-R into hepatocytes (reversible)
   urate [extracellular] + ibuprofen-R [cytosol] → urate [cytosol] + ibuprofen-R [extracellular]

2667. uptake of ibuprofen-S into hepatocytes
   urate [cytosol] + ibuprofen-S [extracellular] → urate [extracellular] + ibuprofen-S [cytosol]

2668. uptake of ibuprofen-S into hepatocytes (reversible)
   urate [extracellular] + ibuprofen-S [cytosol] → urate [cytosol] + ibuprofen-S [extracellular]

2669. passive diffusion of ibuprofen_S
   ibuprofen-S [extracellular] ⇌ ibuprofen-S [cytosol]

2670. biliary excretion of ibuprofen from hepatocytes
   ATP [cytosol] + H2O [cytosol] + ibuprofen-S [cytosol] → ADP [cytosol] + H+ [cytosol] + Pi [cytosol] + ibuprofen-S [extracellular]

2671. IBUP_Sitr
   ibuprofen-S [cytosol] ⇌ ibuprofen-S [endoplasmic reticulum]

2672. passive diffusion of ibuprofen_R
   ibuprofen-R [extracellular] ⇌ ibuprofen-R [cytosol]

2673. IBUP_Ritr
   ibuprofen-R [cytosol] ⇌ ibuprofen-R [endoplasmic reticulum]

2674. (reversible)
   pyruvate [extracellular] + retinoate [cytosol] → pyruvate [cytosol] + retinoate [extracellular]
   Genes: SLC16A8

2675. MAR06020_EXP_2
   pyruvate [cytosol] + retinoate [extracellular] → pyruvate [extracellular] + retinoate [cytosol]
   Genes: SLC16A6

2676. (reversible)
   pyruvate [extracellular] + retinoate [cytosol] → pyruvate [cytosol] + retinoate [extracellular]
   Genes: SLC16A6

2677. MAR06020_EXP_3
   pyruvate [cytosol] + retinoate [extracellular] → pyruvate [extracellular] + retinoate [cytosol]
   Genes: SLC16A7

2678. (reversible)
   pyruvate [extracellular] + retinoate [cytosol] → pyruvate [cytosol] + retinoate [extracellular]
   Genes: SLC16A7

2679. MAR06020_EXP_4
   pyruvate [cytosol] + retinoate [extracellular] → pyruvate [extracellular] + retinoate [cytosol]
   Genes: SLC16A3

2680. (reversible)
   pyruvate [extracellular] + retinoate [cytosol] → pyruvate [cytosol] + retinoate [extracellular]
   Genes: SLC16A3

2681. MAR06020_EXP_5
   pyruvate [cytosol] + retinoate [extracellular] → pyruvate [extracellular] + retinoate [cytosol]
   Genes: SLC16A1

2682. (reversible)
   pyruvate [extracellular] + retinoate [cytosol] → pyruvate [cytosol] + retinoate [extracellular]
   Genes: SLC16A1

2683. MAR06020_EXP_6
   pyruvate [cytosol] + retinoate [extracellular] → pyruvate [extracellular] + retinoate [cytosol]
   Genes: SLC16A4

2684. (reversible)
   pyruvate [extracellular] + retinoate [cytosol] → pyruvate [cytosol] + retinoate [extracellular]
   Genes: SLC16A4

2685. MAR06020_EXP_7
   pyruvate [cytosol] + retinoate [extracellular] → pyruvate [extracellular] + retinoate [cytosol]
   Genes: SLC16A5

2686. (reversible)
   pyruvate [extracellular] + retinoate [cytosol] → pyruvate [cytosol] + retinoate [extracellular]
   Genes: SLC16A5

2687. Pyruvate Transport by Smct1 (reversible)
   Na+ [cytosol] + pyruvate [cytosol] → Na+ [extracellular] + pyruvate [extracellular]
   Genes: SLC5A8

2688. Pyruvate Transport by Smct1
   Na+ [extracellular] + pyruvate [extracellular] → Na+ [cytosol] + pyruvate [cytosol]
   Genes: SLC5A8

2689. MAR06040_EXP_1
   formate [cytosol] + retinoate [extracellular] → formate [extracellular] + retinoate [cytosol]
   Genes: SLC16A8

2690. (reversible)
   formate [extracellular] + retinoate [cytosol] → formate [cytosol] + retinoate [extracellular]
   Genes: SLC16A8

2691. MAR06040_EXP_2
   formate [cytosol] + retinoate [extracellular] → formate [extracellular] + retinoate [cytosol]
   Genes: SLC16A6

2692. (reversible)
   formate [extracellular] + retinoate [cytosol] → formate [cytosol] + retinoate [extracellular]
   Genes: SLC16A6

2693. MAR06040_EXP_3
   formate [cytosol] + retinoate [extracellular] → formate [extracellular] + retinoate [cytosol]
   Genes: SLC16A7

2694. (reversible)
   formate [extracellular] + retinoate [cytosol] → formate [cytosol] + retinoate [extracellular]
   Genes: SLC16A7

2695. MAR06040_EXP_4
   formate [cytosol] + retinoate [extracellular] → formate [extracellular] + retinoate [cytosol]
   Genes: SLC16A3

2696. (reversible)
   formate [extracellular] + retinoate [cytosol] → formate [cytosol] + retinoate [extracellular]
   Genes: SLC16A3

2697. MAR06040_EXP_5
   formate [cytosol] + retinoate [extracellular] → formate [extracellular] + retinoate [cytosol]
   Genes: SLC16A1

2698. (reversible)
   formate [extracellular] + retinoate [cytosol] → formate [cytosol] + retinoate [extracellular]
   Genes: SLC16A1

2699. MAR06040_EXP_6
   formate [cytosol] + retinoate [extracellular] → formate [extracellular] + retinoate [cytosol]
   Genes: SLC16A4

2700. (reversible)
   formate [extracellular] + retinoate [cytosol] → formate [cytosol] + retinoate [extracellular]
   Genes: SLC16A4

2701. MAR06040_EXP_7
   formate [cytosol] + retinoate [extracellular] → formate [extracellular] + retinoate [cytosol]
   Genes: SLC16A5

2702. (reversible)
   formate [extracellular] + retinoate [cytosol] → formate [cytosol] + retinoate [extracellular]
   Genes: SLC16A5

2703. MAR06529
   chloride [extracellular] + 2 formate [cytosol] → chloride [cytosol] + 2 formate [extracellular]
   Genes: SLC26A4

2704. MAR08670
   2 chloride [extracellular] + formate [cytosol] → 2 chloride [cytosol] + formate [extracellular]
   Genes: SLC26A6

2705. MAR08871
   formate [cytosol] ⇌ formate [nucleus]

2706. MAR06044_EXP_1
   propanoate [cytosol] + retinoate [extracellular] → propanoate [extracellular] + retinoate [cytosol]
   Genes: SLC16A8

2707. (reversible)
   propanoate [extracellular] + retinoate [cytosol] → propanoate [cytosol] + retinoate [extracellular]
   Genes: SLC16A8

2708. MAR06044_EXP_2
   propanoate [cytosol] + retinoate [extracellular] → propanoate [extracellular] + retinoate [cytosol]
   Genes: SLC16A6

2709. (reversible)
   propanoate [extracellular] + retinoate [cytosol] → propanoate [cytosol] + retinoate [extracellular]
   Genes: SLC16A6

2710. MAR06044_EXP_3
   propanoate [cytosol] + retinoate [extracellular] → propanoate [extracellular] + retinoate [cytosol]
   Genes: SLC16A7

2711. (reversible)
   propanoate [extracellular] + retinoate [cytosol] → propanoate [cytosol] + retinoate [extracellular]
   Genes: SLC16A7

2712. MAR06044_EXP_4
   propanoate [cytosol] + retinoate [extracellular] → propanoate [extracellular] + retinoate [cytosol]
   Genes: SLC16A3

2713. (reversible)
   propanoate [extracellular] + retinoate [cytosol] → propanoate [cytosol] + retinoate [extracellular]
   Genes: SLC16A3

2714. MAR06044_EXP_5
   propanoate [cytosol] + retinoate [extracellular] → propanoate [extracellular] + retinoate [cytosol]
   Genes: SLC16A1

2715. (reversible)
   propanoate [extracellular] + retinoate [cytosol] → propanoate [cytosol] + retinoate [extracellular]
   Genes: SLC16A1

2716. MAR06044_EXP_6
   propanoate [cytosol] + retinoate [extracellular] → propanoate [extracellular] + retinoate [cytosol]
   Genes: SLC16A4

2717. (reversible)
   propanoate [extracellular] + retinoate [cytosol] → propanoate [cytosol] + retinoate [extracellular]
   Genes: SLC16A4

2718. MAR06044_EXP_7
   propanoate [cytosol] + retinoate [extracellular] → propanoate [extracellular] + retinoate [cytosol]
   Genes: SLC16A5

2719. (reversible)
   propanoate [extracellular] + retinoate [cytosol] → propanoate [cytosol] + retinoate [extracellular]
   Genes: SLC16A5

2720. Propionate Transport by Smct1 (reversible)
   Na+ [cytosol] + propanoate [cytosol] → Na+ [extracellular] + propanoate [extracellular]
   Genes: SLC5A8

2721. Propionate Transport by Smct1
   Na+ [extracellular] + propanoate [extracellular] → Na+ [cytosol] + propanoate [cytosol]
   Genes: SLC5A8

2722. MAR08721
   retinoate [cytosol] ⇌ retinoate [extracellular]

2723. MAR08722
   retinoate [cytosol] → retinoate [endoplasmic reticulum]

2724. Lactate Transport
   L-lactate [peroxisome] → L-lactate [cytosol]

2725. Transport of Fumarate
   fumarate [extracellular] ⇌ fumarate [cytosol]

2726. (reversible)
   isocitrate [cytosol] + PEP [mitochondria] → isocitrate [mitochondria] + PEP [cytosol]
   Genes: SLC25A1

2727. MAR06986
   isocitrate [cytosol] ⇌ isocitrate [peroxisome]

2728. Transport of Isocitrate
   isocitrate [extracellular] ⇌ isocitrate [cytosol]

2729. (reversible)
   cis-aconitate [cytosol] + PEP [mitochondria] → cis-aconitate [mitochondria] + PEP [cytosol]
   Genes: SLC25A1

2730. Transport of Cis-Aconitate, Extracellular
   cis-aconitate [cytosol] + 3 Na+ [cytosol] → cis-aconitate [extracellular] + 3 Na+ [extracellular]

2731. Transport of Cis-Aconitate, Extracellular (reversible)
   cis-aconitate [extracellular] + 3 Na+ [extracellular] → cis-aconitate [cytosol] + 3 Na+ [cytosol]

2732. MAR06251
   LTD4 [cytosol] ⇌ LTD4 [extracellular]

2733. (reversible)
   AKG [mitochondria] + GSH [cytosol] → AKG [cytosol] + GSH [mitochondria]
   Genes: SLC25A11

2734. MAR08769_EXP_1, EC 2.3.2.2
   alanine [cytosol] + GSH [cytosol] → (5-L-glutamyl)-L-amino acid [extracellular] + cys-gly [extracellular]
   Genes: GGT5

2735. MAR08770_EXP_1, EC 2.3.2.4
   (5-L-glutamyl)-L-amino acid [extracellular] → 5-oxoproline [cytosol] + alanine [cytosol]
   Genes: GGCT

2736. Transport of 5-Oxoprolinate (reversible)
   5-oxoproline [cytosol] + 2 Na+ [cytosol] → 5-oxoproline [extracellular] + 2 Na+ [extracellular]

2737. Transport of 5-Oxoprolinate
   5-oxoproline [extracellular] + 2 Na+ [extracellular] → 5-oxoproline [cytosol] + 2 Na+ [cytosol]

2738. L-Alanine Reversible Transport via Proton Symport, Lysosomal (reversible)
   alanine [cytosol] + H+ [cytosol] → alanine [lysosome] + H+ [lysosome]
   Genes: SLC36A1

2739. L-Alanine Reversible Transport via Proton Symport, Lysosomal
   alanine [lysosome] + H+ [lysosome] → alanine [cytosol] + H+ [cytosol]
   Genes: SLC36A1

2740. MAR04790
   alanine [cytosol] ⇌ alanine [peroxisome]

2741. MAR05113
   alanine [cytosol] → alanine [mitochondria]
   Genes: SFXN1

2742. MAR05458_EXP_1
   alanine [cytosol] + glycine [extracellular] → alanine [extracellular] + glycine [cytosol]
   Genes: SLC7A5

2743. MAR05077
   alanine [extracellular] → alanine [cytosol]
   Genes: (SLC7A8 and SLC3A2) or SLC7A2 or SLC7A5 or SLC36A1 or SLC7A10 or SLC7A1 or SLC43A1 or SLC7A7 or SLC7A3 or SLC43A2

2744. MAR05458_EXP_2
   alanine [cytosol] + glycine [extracellular] → alanine [extracellular] + glycine [cytosol]
   Genes: SLC7A10

2745. MAR05305_EXP_1
   alanine [extracellular] + Na+ [extracellular] → alanine [cytosol] + Na+ [cytosol]
   Genes: SLC7A2

2746. MAR05458_EXP_3
   alanine [cytosol] + glycine [extracellular] → alanine [extracellular] + glycine [cytosol]
   Genes: SLC3A2

2747. MAR05305_EXP_10
   alanine [extracellular] + Na+ [extracellular] → alanine [cytosol] + Na+ [cytosol]
   Genes: SLC6A19

2748. MAR05473_EXP_1
   alanine [cytosol] + glutamine [extracellular] → alanine [extracellular] + glutamine [cytosol]
   Genes: SLC7A5

2749. MAR05305_EXP_11
   alanine [extracellular] + Na+ [extracellular] → alanine [cytosol] + Na+ [cytosol]
   Genes: SLC6A14

2750. MAR05473_EXP_2
   alanine [cytosol] + glutamine [extracellular] → alanine [extracellular] + glutamine [cytosol]
   Genes: SLC7A10

2751. MAR05305_EXP_2
   alanine [extracellular] + Na+ [extracellular] → alanine [cytosol] + Na+ [cytosol]
   Genes: SLC6A15

2752. MAR05473_EXP_3
   alanine [cytosol] + glutamine [extracellular] → alanine [extracellular] + glutamine [cytosol]
   Genes: SLC3A2

2753. MAR05305_EXP_3
   alanine [extracellular] + Na+ [extracellular] → alanine [cytosol] + Na+ [cytosol]
   Genes: SLC1A5

2754. MAR05474
   alanine [cytosol] + serine [extracellular] → alanine [extracellular] + serine [cytosol]
   Genes: SLC7A5

2755. MAR05305_EXP_4
   alanine [extracellular] + Na+ [extracellular] → alanine [cytosol] + Na+ [cytosol]
   Genes: SLC38A1

2756. MAR05475
   alanine [cytosol] + methionine [extracellular] → alanine [extracellular] + methionine [cytosol]
   Genes: SLC7A5

2757. MAR05305_EXP_5
   alanine [extracellular] + Na+ [extracellular] → alanine [cytosol] + Na+ [cytosol]
   Genes: SLC1A4

2758. MAR05476
   alanine [cytosol] + tryptophan [extracellular] → alanine [extracellular] + tryptophan [cytosol]
   Genes: SLC7A5

2759. MAR05305_EXP_6
   alanine [extracellular] + Na+ [extracellular] → alanine [cytosol] + Na+ [cytosol]
   Genes: SLC38A2

2760. MAR05477
   alanine [cytosol] + phenylalanine [extracellular] → alanine [extracellular] + phenylalanine [cytosol]
   Genes: SLC7A5

2761. MAR05305_EXP_7
   alanine [extracellular] + Na+ [extracellular] → alanine [cytosol] + Na+ [cytosol]
   Genes: SLC38A4

2762. MAR05478
   alanine [cytosol] + tyrosine [extracellular] → alanine [extracellular] + tyrosine [cytosol]
   Genes: SLC7A5

2763. MAR05305_EXP_8
   alanine [extracellular] + Na+ [extracellular] → alanine [cytosol] + Na+ [cytosol]
   Genes: SLC7A1

2764. MAR05479
   alanine [cytosol] + cysteine [extracellular] → alanine [extracellular] + cysteine [cytosol]
   Genes: SLC7A5

2765. MAR05305_EXP_9
   alanine [extracellular] + Na+ [extracellular] → alanine [cytosol] + Na+ [cytosol]
   Genes: SLC7A3

2766. MAR05480
   alanine [cytosol] + leucine [extracellular] → alanine [extracellular] + leucine [cytosol]
   Genes: SLC7A5

2767. MAR05307
   alanine [extracellular] + H+ [cytosol] + 2 Na+ [extracellular] → alanine [cytosol] + H+ [extracellular] + 2 Na+ [cytosol]
   Genes: SLC38A5 or SLC38A3

2768. MAR05481
   alanine [cytosol] + proline [extracellular] → alanine [extracellular] + proline [cytosol]
   Genes: SLC7A5

2769. (reversible)
   alanine [extracellular] + glycine [cytosol] → alanine [cytosol] + glycine [extracellular]
   Genes: SLC7A5

2770. MAR05482
   alanine [cytosol] + asparagine [extracellular] → alanine [extracellular] + asparagine [cytosol]
   Genes: SLC7A5

2771. (reversible)
   alanine [extracellular] + glycine [cytosol] → alanine [cytosol] + glycine [extracellular]
   Genes: SLC7A10

2772. MAR05483
   alanine [cytosol] + valine [extracellular] → alanine [extracellular] + valine [cytosol]
   Genes: SLC7A5

2773. (reversible)
   alanine [extracellular] + glycine [cytosol] → alanine [cytosol] + glycine [extracellular]
   Genes: SLC3A2

2774. MAR05484
   alanine [cytosol] + threonine [extracellular] → alanine [extracellular] + threonine [cytosol]
   Genes: SLC7A5

2775. (reversible)
   alanine [extracellular] + glutamine [cytosol] → alanine [cytosol] + glutamine [extracellular]
   Genes: SLC7A5

2776. MAR05485
   alanine [cytosol] + homoserine [extracellular] → alanine [extracellular] + homoserine [cytosol]
   Genes: SLC7A5

2777. (reversible)
   alanine [extracellular] + glutamine [cytosol] → alanine [cytosol] + glutamine [extracellular]
   Genes: SLC7A10

2778. MAR05486
   alanine [cytosol] + isoleucine [extracellular] → alanine [extracellular] + isoleucine [cytosol]
   Genes: SLC7A5

2779. (reversible)
   alanine [extracellular] + glutamine [cytosol] → alanine [cytosol] + glutamine [extracellular]
   Genes: SLC3A2

2780. MAR05587_EXP_1
   alanine [cytosol] + glycine [extracellular] + Na+ [extracellular] → alanine [extracellular] + glycine [cytosol] + Na+ [cytosol]
   Genes: SLC7A6

2781. (reversible)
   alanine [extracellular] + serine [cytosol] → alanine [cytosol] + serine [extracellular]
   Genes: SLC7A5

2782. MAR05587_EXP_2
   alanine [cytosol] + glycine [extracellular] + Na+ [extracellular] → alanine [extracellular] + glycine [cytosol] + Na+ [cytosol]
   Genes: SLC7A5

2783. (reversible)
   alanine [extracellular] + methionine [cytosol] → alanine [cytosol] + methionine [extracellular]
   Genes: SLC7A5

2784. MAR05618_EXP_1
   alanine [cytosol] + glutamine [extracellular] + Na+ [extracellular] → alanine [extracellular] + glutamine [cytosol] + Na+ [cytosol]
   Genes: SLC7A6

2785. (reversible)
   alanine [extracellular] + tryptophan [cytosol] → alanine [cytosol] + tryptophan [extracellular]
   Genes: SLC7A5

2786. MAR05618_EXP_2
   alanine [cytosol] + glutamine [extracellular] + Na+ [extracellular] → alanine [extracellular] + glutamine [cytosol] + Na+ [cytosol]
   Genes: SLC1A5

2787. (reversible)
   alanine [extracellular] + phenylalanine [cytosol] → alanine [cytosol] + phenylalanine [extracellular]
   Genes: SLC7A5

2788. MAR05633_EXP_1
   alanine [cytosol] + Na+ [extracellular] + serine [extracellular] → alanine [extracellular] + Na+ [cytosol] + serine [cytosol]
   Genes: SLC7A6

2789. (reversible)
   alanine [extracellular] + tyrosine [cytosol] → alanine [cytosol] + tyrosine [extracellular]
   Genes: SLC7A5

2790. MAR05633_EXP_2
   alanine [cytosol] + Na+ [extracellular] + serine [extracellular] → alanine [extracellular] + Na+ [cytosol] + serine [cytosol]
   Genes: SLC1A5

2791. (reversible)
   alanine [extracellular] + cysteine [cytosol] → alanine [cytosol] + cysteine [extracellular]
   Genes: SLC7A5

2792. MAR05633_EXP_3
   alanine [cytosol] + Na+ [extracellular] + serine [extracellular] → alanine [extracellular] + Na+ [cytosol] + serine [cytosol]
   Genes: SLC1A4

2793. (reversible)
   alanine [extracellular] + leucine [cytosol] → alanine [cytosol] + leucine [extracellular]
   Genes: SLC7A5

2794. MAR05648_EXP_1
   alanine [cytosol] + methionine [extracellular] + Na+ [extracellular] → alanine [extracellular] + methionine [cytosol] + Na+ [cytosol]
   Genes: SLC7A6

2795. (reversible)
   alanine [extracellular] + proline [cytosol] → alanine [cytosol] + proline [extracellular]
   Genes: SLC7A5

2796. MAR05648_EXP_2
   alanine [cytosol] + methionine [extracellular] + Na+ [extracellular] → alanine [extracellular] + methionine [cytosol] + Na+ [cytosol]
   Genes: SLC7A5

2797. (reversible)
   alanine [extracellular] + asparagine [cytosol] → alanine [cytosol] + asparagine [extracellular]
   Genes: SLC7A5

2798. MAR05663_EXP_1
   alanine [cytosol] + Na+ [extracellular] + tryptophan [extracellular] → alanine [extracellular] + Na+ [cytosol] + tryptophan [cytosol]
   Genes: SLC7A6

2799. (reversible)
   alanine [extracellular] + valine [cytosol] → alanine [cytosol] + valine [extracellular]
   Genes: SLC7A5

2800. MAR05663_EXP_2
   alanine [cytosol] + Na+ [extracellular] + tryptophan [extracellular] → alanine [extracellular] + Na+ [cytosol] + tryptophan [cytosol]
   Genes: SLC7A5

2801. (reversible)
   alanine [extracellular] + threonine [cytosol] → alanine [cytosol] + threonine [extracellular]
   Genes: SLC7A5

2802. MAR05678
   alanine [cytosol] + Na+ [extracellular] + phenylalanine [extracellular] → alanine [extracellular] + Na+ [cytosol] + phenylalanine [cytosol]
   Genes: SLC7A6

2803. (reversible)
   alanine [extracellular] + homoserine [cytosol] → alanine [cytosol] + homoserine [extracellular]
   Genes: SLC7A5

2804. MAR05693
   alanine [cytosol] + Na+ [extracellular] + tyrosine [extracellular] → alanine [extracellular] + Na+ [cytosol] + tyrosine [cytosol]
   Genes: SLC7A6

2805. (reversible)
   alanine [extracellular] + isoleucine [cytosol] → alanine [cytosol] + isoleucine [extracellular]
   Genes: SLC7A5

2806. MAR05708_EXP_1
   alanine [cytosol] + cysteine [extracellular] + Na+ [extracellular] → alanine [extracellular] + cysteine [cytosol] + Na+ [cytosol]
   Genes: SLC7A6

2807. MAR05602_EXP_1
   alanine [extracellular] + glycine [cytosol] + Na+ [extracellular] → alanine [cytosol] + glycine [extracellular] + Na+ [cytosol]
   Genes: SLC7A6

2808. MAR05708_EXP_2
   alanine [cytosol] + cysteine [extracellular] + Na+ [extracellular] → alanine [extracellular] + cysteine [cytosol] + Na+ [cytosol]
   Genes: SLC1A5

2809. MAR05602_EXP_2
   alanine [extracellular] + glycine [cytosol] + Na+ [extracellular] → alanine [cytosol] + glycine [extracellular] + Na+ [cytosol]
   Genes: SLC7A5

2810. MAR05708_EXP_3
   alanine [cytosol] + cysteine [extracellular] + Na+ [extracellular] → alanine [extracellular] + cysteine [cytosol] + Na+ [cytosol]
   Genes: SLC1A4

2811. MAR05603_EXP_1
   alanine [extracellular] + glutamine [cytosol] + Na+ [extracellular] → alanine [cytosol] + glutamine [extracellular] + Na+ [cytosol]
   Genes: SLC7A6

2812. MAR05723
   alanine [cytosol] + leucine [extracellular] + Na+ [extracellular] → alanine [extracellular] + leucine [cytosol] + Na+ [cytosol]
   Genes: SLC7A6

2813. MAR05603_EXP_2
   alanine [extracellular] + glutamine [cytosol] + Na+ [extracellular] → alanine [cytosol] + glutamine [extracellular] + Na+ [cytosol]
   Genes: SLC1A5

2814. MAR05738
   alanine [cytosol] + Na+ [extracellular] + proline [extracellular] → alanine [extracellular] + Na+ [cytosol] + proline [cytosol]
   Genes: SLC7A6

2815. MAR05604_EXP_1
   alanine [extracellular] + Na+ [extracellular] + serine [cytosol] → alanine [cytosol] + Na+ [cytosol] + serine [extracellular]
   Genes: SLC7A6

2816. MAR05753_EXP_1
   alanine [cytosol] + asparagine [extracellular] + Na+ [extracellular] → alanine [extracellular] + asparagine [cytosol] + Na+ [cytosol]
   Genes: SLC7A6

2817. MAR05604_EXP_2
   alanine [extracellular] + Na+ [extracellular] + serine [cytosol] → alanine [cytosol] + Na+ [cytosol] + serine [extracellular]
   Genes: SLC1A5

2818. MAR05753_EXP_2
   alanine [cytosol] + asparagine [extracellular] + Na+ [extracellular] → alanine [extracellular] + asparagine [cytosol] + Na+ [cytosol]
   Genes: SLC1A5

2819. MAR05604_EXP_3
   alanine [extracellular] + Na+ [extracellular] + serine [cytosol] → alanine [cytosol] + Na+ [cytosol] + serine [extracellular]
   Genes: SLC1A4

2820. MAR05768
   alanine [cytosol] + Na+ [extracellular] + valine [extracellular] → alanine [extracellular] + Na+ [cytosol] + valine [cytosol]
   Genes: SLC7A6

2821. MAR05605_EXP_1
   alanine [extracellular] + methionine [cytosol] + Na+ [extracellular] → alanine [cytosol] + methionine [extracellular] + Na+ [cytosol]
   Genes: SLC7A6

2822. MAR05783_EXP_1
   alanine [cytosol] + Na+ [extracellular] + threonine [extracellular] → alanine [extracellular] + Na+ [cytosol] + threonine [cytosol]
   Genes: SLC7A6

2823. MAR05605_EXP_2
   alanine [extracellular] + methionine [cytosol] + Na+ [extracellular] → alanine [cytosol] + methionine [extracellular] + Na+ [cytosol]
   Genes: SLC7A5

2824. MAR05783_EXP_2
   alanine [cytosol] + Na+ [extracellular] + threonine [extracellular] → alanine [extracellular] + Na+ [cytosol] + threonine [cytosol]
   Genes: SLC1A5

2825. MAR05606_EXP_1
   alanine [extracellular] + Na+ [extracellular] + tryptophan [cytosol] → alanine [cytosol] + Na+ [cytosol] + tryptophan [extracellular]
   Genes: SLC7A6

2826. MAR05783_EXP_3
   alanine [cytosol] + Na+ [extracellular] + threonine [extracellular] → alanine [extracellular] + Na+ [cytosol] + threonine [cytosol]
   Genes: SLC1A4

2827. MAR05606_EXP_2
   alanine [extracellular] + Na+ [extracellular] + tryptophan [cytosol] → alanine [cytosol] + Na+ [cytosol] + tryptophan [extracellular]
   Genes: SLC7A5

2828. MAR05798
   alanine [cytosol] + homoserine [extracellular] + Na+ [extracellular] → alanine [extracellular] + homoserine [cytosol] + Na+ [cytosol]
   Genes: SLC7A6

2829. MAR05607_EXP_1
   alanine [extracellular] + Na+ [extracellular] + phenylalanine [cytosol] → alanine [cytosol] + Na+ [cytosol] + phenylalanine [extracellular]
   Genes: SLC7A6

2830. MAR05813
   alanine [cytosol] + isoleucine [extracellular] + Na+ [extracellular] → alanine [extracellular] + isoleucine [cytosol] + Na+ [cytosol]
   Genes: SLC7A6

2831. MAR05607_EXP_2
   alanine [extracellular] + Na+ [extracellular] + phenylalanine [cytosol] → alanine [cytosol] + Na+ [cytosol] + phenylalanine [extracellular]
   Genes: SLC7A5

2832. MAR05908
   alanine [cytosol] + lysine [extracellular] → alanine [extracellular] + lysine [cytosol]
   Genes: SLC7A9 and SLC7A6 and SLC3A1

2833. MAR05608_EXP_1
   alanine [extracellular] + Na+ [extracellular] + tyrosine [cytosol] → alanine [cytosol] + Na+ [cytosol] + tyrosine [extracellular]
   Genes: SLC7A6

2834. MAR05924
   alanine [cytosol] + arginine [extracellular] → alanine [extracellular] + arginine [cytosol]
   Genes: SLC7A9 and SLC7A6 and SLC3A1

2835. MAR05608_EXP_2
   alanine [extracellular] + Na+ [extracellular] + tyrosine [cytosol] → alanine [cytosol] + Na+ [cytosol] + tyrosine [extracellular]
   Genes: SLC7A5

2836. MAR05940
   alanine [cytosol] + ornithine [extracellular] → alanine [extracellular] + ornithine [cytosol]
   Genes: SLC7A9 and SLC7A6 and SLC3A1

2837. MAR05609_EXP_1
   alanine [extracellular] + cysteine [cytosol] + Na+ [extracellular] → alanine [cytosol] + cysteine [extracellular] + Na+ [cytosol]
   Genes: SLC7A6

2838. MAR05956
   alanine [cytosol] + histidine [extracellular] → alanine [extracellular] + histidine [cytosol]
   Genes: SLC7A9 and SLC7A6 and SLC3A1

2839. MAR05609_EXP_2
   alanine [extracellular] + cysteine [cytosol] + Na+ [extracellular] → alanine [cytosol] + cysteine [extracellular] + Na+ [cytosol]
   Genes: SLC1A5

2840. MAR05972
   alanine [cytosol] + citrulline [extracellular] → alanine [extracellular] + citrulline [cytosol]
   Genes: SLC7A9 and SLC7A6 and SLC3A1

2841. MAR05609_EXP_3
   alanine [extracellular] + cysteine [cytosol] + Na+ [extracellular] → alanine [cytosol] + cysteine [extracellular] + Na+ [cytosol]
   Genes: SLC1A4

2842. Transport of L-Cystine (L-Alanine antiport) by B0, +At Transporter
   alanine [cytosol] + cystine [extracellular] → alanine [extracellular] + cystine [cytosol]
   Genes: SLC7A9 and SLC3A1

2843. MAR05610_EXP_1
   alanine [extracellular] + leucine [cytosol] + Na+ [extracellular] → alanine [cytosol] + leucine [extracellular] + Na+ [cytosol]
   Genes: SLC7A6

2844. MAR08769_EXP_2, EC 2.3.2.2
   alanine [cytosol] + GSH [cytosol] → (5-L-glutamyl)-L-amino acid [extracellular] + cys-gly [extracellular]
   Genes: GGT1

2845. MAR08770_EXP_2, EC 2.3.2.4
   (5-L-glutamyl)-L-amino acid [extracellular] → 5-oxoproline [cytosol] + alanine [cytosol]
   Genes: GGACT

2846. MAR08769_EXP_3, EC 2.3.2.2
   alanine [cytosol] + GSH [cytosol] → (5-L-glutamyl)-L-amino acid [extracellular] + cys-gly [extracellular]
   Genes: GGTLC2

2847. MAR07680
   cys-gly [extracellular] + 2 H+ [extracellular] → cys-gly [cytosol] + 2 H+ [cytosol]
   Genes: SLC15A1 or SLC15A2

2848. MAR08769_EXP_4, EC 2.3.2.2
   alanine [cytosol] + GSH [cytosol] → (5-L-glutamyl)-L-amino acid [extracellular] + cys-gly [extracellular]
   Genes: GGT7

2849. MAR08769_EXP_5, EC 2.3.2.2
   alanine [cytosol] + GSH [cytosol] → (5-L-glutamyl)-L-amino acid [extracellular] + cys-gly [extracellular]
   Genes: GGTLC1

Subsystem: Transport